Cardiolipin Biosynthesis CL(a-13:0/a-25:0/a-17:0/a-15:0) (SMP0044990, PW045894)

Organism: Homo sapiens
Category: Disease

Reactions and transport
1. NADH + Dihydroxyacetone phosphate + Hydrogen Ion => NAD + Glycerol 3-phosphate; catalyst: Glycerol-3-phosphate dehydrogenase [NAD(+)], cytoplasmic (GPD1)
2. Anteisotridecanoyl-CoA + Glycerol 3-phosphate => Coenzyme A + LPA(a-13:0/0:0); catalyst: Glycerol-3-phosphate acyltransferase 1, mitochondrial (GPAM)
3. Anteisopentacosanoyl-CoA + LPA(a-13:0/0:0) => Coenzyme A + PA(a-13:0/a-25:0); catalyst: 1-acyl-sn-glycerol-3-phosphate acyltransferase epsilon (AGPAT5)
4. Cytidine triphosphate + PA(a-13:0/a-25:0) => CDP-DG(a-13:0/a-25:0) + Pyrophosphate; catalyst: Phosphatidate cytidylyltransferase 2 (CDS2); EC 2.7.7.41
5. CDP-DG(a-13:0/a-25:0) + Glycerol 3-phosphate => PGP(a-13:0/a-25:0) + Cytidine monophosphate; catalyst: CDP-diacylglycerol--glycerol-3-phosphate 3-phosphatidyltransferase, mitochondrial (PGS1); EC 2.7.8.5
6. PGP(a-13:0/a-25:0) + Water => PG(a-13:0/a-25:0) + Phosphate; catalyst: Phosphatidylglycerophosphatase and protein-tyrosine phosphatase 1 (PTPMT1)
7. CDP-DG(a-17:0/a-15:0) + PG(a-13:0/a-25:0) => Cytidine monophosphate + CL(a-13:0/a-25:0/a-17:0/a-15:0); catalyst: Cardiolipin synthase (CRLS1)

Linked pathways
Glycolysis via Dihydroxyacetone phosphate

Proteins
Phosphatidate cytidylyltransferase 2 (CDS2, O95674); Cardiolipin synthase (CRLS1, Q9UJA2); CDP-diacylglycerol--glycerol-3-phosphate 3-phosphatidyltransferase, mitochondrial (PGS1, Q32NB8); Glycerol-3-phosphate acyltransferase 1, mitochondrial (GPAM, Q9HCL2); Glycerol-3-phosphate dehydrogenase [NAD(+)], cytoplasmic (GPD1, P21695); Phosphatidylglycerophosphatase and protein-tyrosine phosphatase 1 (PTPMT1, Q8WUK0); 1-acyl-sn-glycerol-3-phosphate acyltransferase epsilon (AGPAT5, Q9NUQ2)

Metabolites
Anteisopentacosanoyl-CoA; Anteisotridecanoyl-CoA; CDP-DG(a-13:0/a-25:0); CDP-DG(a-17:0/a-15:0); CL(a-13:0/a-25:0/a-17:0/a-15:0); Coenzyme A; Cytidine monophosphate; Cytidine triphosphate; Dihydroxyacetone phosphate; Glycerol 3-phosphate; Hydrogen Ion; LPA(a-13:0/0:0); NAD; NADH; PA(a-13:0/a-25:0); PG(a-13:0/a-25:0); PGP(a-13:0/a-25:0); Phosphate; Pyrophosphate; Water

Summary
Cardiolipin (CL) is an important component of the inner mitochondrial membrane where it constitutes about 20% of the total lipid composition. It is essential for the optimal function of numerous enzymes that are involved in mitochondrial energy metabolism. (Wikipedia) Cardiolipin biosynthesis occurs mainly in the mitochondria, but there also exists an alternative synthesis route for CDP-diacylglycerol that takes place in the endoplasmic reticulum. This second route may supplement this pathway. All membrane-localized enzymes are coloured dark green in the image. First, dihydroxyacetone phosphate (or glycerone phosphate) from glycolysis is used by the cytosolic enzyme glycerol-3-phosphate dehydrogenase [NAD(+)] to synthesize sn-glycerol 3-phosphate. Second, the mitochondrial outer membrane enzyme glycerol-3-phosphate acyltransferase esterifies an acyl-group to the sn-1 position of sn-glycerol 3-phosphate to form 1-acyl-sn-glycerol 3-phosphate (lysophosphatidic acid or LPA). Third, the enzyme 1-acyl-sn-glycerol-3-phosphate acyltransferase converts LPA into phosphatidic acid (PA or 1,2-diacyl-sn-glycerol 3-phosphate) by esterifying an acyl-group to the sn-2 position of the glycerol backbone. PA is then transferred to the inner mitochondrial membrane to continue cardiolipin synthesis. Fourth, magnesium-dependent phosphatidate cytidylyltransferase catalyzes the conversion of PA into CDP-diacylglycerol. Fifth, CDP-diacylglycerol--glycerol-3-phosphate 3-phosphatidyltransferase synthesizes phosphatidylglycerophosphate (PGP). Sixth, phosphatidylglycerophosphatase and protein-tyrosine phosphatase dephosphorylates PGP to form phosphatidylglycerol (PG). Last, cardiolipin synthase catalyzes the synthesis of cardiolipin by transferring a phosphatidyl group from a second CDP-diacylglycerol to PG. It requires a divalent metal cation cofactor. Newly synthesized cardiolipins undergo remodeling, a process carried out by the enzyme tafazzin. A mutated tafazzin gene disrupts this post-synthetic remodeling and causes Barth syndrome (BTHS), an X-linked human disease (PMID: 16973164). BTHS patients seem to lack acyl specificity and consequently, many potential cardiolipin species can exist (PMID: 16226238).

References
PMID 16678169, PMID 21173190, PMID 22409430, PMID 18238778, PMID 16460752, PMID 24549054, PMID 7772607, PMID 14702039, PMID 17974005